AGORA2 Escherichia coli C 34666: Others
Organism: Escherichia coli C 34666
6 reactions and 9 genes.

1. Carnityl-CoA dehydratse (CRNCDH), EC 4.2.1.149
   L-Carnitinyl-CoA <-> crotonobetainyl-CoA + Water  (cytosol)
   Genes: ECC34666_RS22650 or WP_000004404.1
   MetaNetX MNXR20191

2. 2,3-dihydroxybenzoate adenylate synthase (DHBS), EC 2.7.7.58
   2,3-Dihydroxybenzoate + ATP + proton -> (2,3-Dihydroxybenzoyl)adenylate + Diphosphate  (cytosol)
   Genes: ECC34666_RS20220
   MetaNetX MNXR1543

3. Protein arginine iminohydrolase (PARGIH)
   L-Arginyl-Protein + Water + proton <-> Ammonium + Protein L-citrulline  (cytosol)
   Genes: WP_000776385.1 or ECC34666_RS20625

4. NADPH protein-disulfide oxidoreductase (PRODTHLOX)
   Nicotinamide adenine dinucleotide phosphate + Protein dithiol <-> proton + Nicotinamide adenine dinucleotide phosphate - reduced + Protein disulfide  (cytosol)
   Genes: ECC34666_RS01605
   MetaNetX MNXR7442

5. triphosphoribosyl-dephospho-CoA synthase (TPRDPCOAS)
   ATP + Dephospho-CoA + proton <-> Adenine + 2-(5-triphosphoribosyl)-3-dephospho-CoA  (cytosol)
   Genes: ECC34666_RS09905 or WP_001295473.1

6. Peptide-methionine thioredoxin-disulfide S-oxidoreductase (TRDOXOX)
   Water + Peptide-L-methionine + Oxidized thioredoxin <-> Peptide-L-methionine (R)-S-oxide + Reduced thioredoxin  (cytosol)
   Genes: ECC34666_RS13455
   MetaNetX MNXR85179